beta-Alanine metabolism in Alicyclobacillus acidocaldarius subsp. acidocaldarius (strain ATCC 27009 / DSM 446 / 104-1A)
Subsystem of Path2Models BMID000000140735, a genome-scale metabolic model of Alicyclobacillus acidocaldarius subsp. acidocaldarius (strain ATCC 27009 / DSM 446 / 104-1A). It holds 10 reactions and 12 genes.
The model assigns no subsystems; reactions are grouped by the KEGG pathway of their KEGG reaction, so a group may be only a fragment of its pathway. Arrows are two-way because the pipeline did not curate directions.

1. 4-aminobutanal:NAD+ 1-oxidoreductase, EC 1.2.1.-, 1.2.1.19, 1.2.1.3
   H2O + 4-ammoniobutanal + NAD(+) <=> 2 H(+) + NADH(2-) + 4-aminobutanoate  (intracellular)
   Genes: Aaci_0316 or Aaci_0749 or Aaci_1057

2. 3-Oxopropanoate:NAD+ oxidoreductase (decarboxylating, CoA-acetylating), EC 1.2.1.-, 1.2.1.18, 1.2.1.27
   CoA + 3-oxopropanoate + NAD(+) <=> NADH(2-) + CO(2) + acetyl-CoA(4-)  (intracellular)
   Genes: Aaci_0442

3. 3-Oxopropanoate:NADP+ oxidoreductase (decarboxylating, CoA-acetylating), EC 1.2.1.-, 1.2.1.18
   CO(2) + acetyl-CoA(4-) + NADPH <=> CoA + 3-oxopropanoate + NADP(+)  (intracellular)
   Genes: Aaci_0442

4. beta-alanine:2-oxoglutarate aminotransferase, EC 2.6.1.19, 2.6.1.55
   3-oxopropanoate + L-glutamate <=> beta-alanine zwitterion + 2-oxoglutarate  (intracellular)
   Genes: Aaci_0315 or Aaci_2081

5. (R)-Pantoate:beta-alanine ligase (AMP-forming), EC 6.3.2.1
   H(+) + diphosphate(3-) + AMP + (R)-pantothenate <=> beta-alanine zwitterion + ATP + (R)-pantoate  (intracellular)
   Genes: Aaci_2606

6. L-aspartate 1-carboxy-lyase (beta-alanine-forming), EC 4.1.1.11, 4.1.1.15
   H(+) + L-aspartate(1-) <=> CO(2) + beta-alanine zwitterion  (intracellular)
   Genes: Aaci_0298 or Aaci_1959

7. 3-aminopropanal:NAD+ oxidoreductase, EC 1.2.1.-, 1.2.1.19, 1.2.1.3, 1.2.1.5, 1.2.1.8
   H2O + 3-ammoniopropanal + NAD(+) <=> 2 H(+) + NADH(2-) + beta-alanine zwitterion  (intracellular)
   Genes: Aaci_0316 or Aaci_0749 or Aaci_1057

8. L-Alanine:3-oxopropanoate aminotransferase, EC 2.6.1.18
   3-oxopropanoate + L-alanine zwitterion <=> beta-alanine zwitterion + pyruvate  (intracellular)
   Genes: Aaci_0315 or Aaci_2081

9. S-adenosylmethioninamine:spermidine 3-aminopropyltransferase, EC 2.5.1.16, 2.5.1.22
   H(+) + 5'-S-methyl-5'-thioadenosine + spermine(4+) <=> spermidine(3+) + S-adenosylmethioninaminium  (intracellular)
   Genes: Aaci_2794

10. Propanoyl-CoA:(acceptor) 2,3-oxidoreductase, EC 1.3.8.7, 1.3.99.3
   H(+) + propionyl-CoA(4-) + FAD <=> H(+) + FADH2 + acryloyl-CoA(4-)  (intracellular)
   Genes: Aaci_0144 or Aaci_0158

Genes: Aaci_0316, Aaci_0749, Aaci_1057, Aaci_2794, Aaci_0144, Aaci_0158, Aaci_0442, Aaci_0315, Aaci_2081, Aaci_2606, Aaci_0298, Aaci_1959